One subsystem of AGORA2 Enterococcus faecium E1293, a genome-scale metabolic model of Enterococcus faecium E1293, version 2.01: 57 reactions and 27 genes.

reaction | equation | compartment | EC | gene rule | PMID
CDP-glycerol polyglycerophosphate glycerophosphotransferase | N-Acetyl-beta-D-mannosaminyl-1,4-N-acetyl-D- glucosaminyldiphosphoundecaprenol + 45 CDPglycerol <-> 45 CMP + 45 proton + Prenol-45n teichoic acid | cytosol | - | - | -
D-alanine-polyphosphoribitol ligase | 45 D-alanine + 45 ATP + Prenol-45n teichoic acid -> 45 AMP + 45 Water + 45 Diphosphate + Prenol-45n teichoic acid-alanine substituted | cytosol | - | OGY_RS12815 and (OGY_RS12830 or OGY_RS12835) and OGY_RS12825 and OGY_RS12820 | -
Teichoic acid D-alanine substituted export | Peptidoglycan polymer (n-1 subunits) + Prenol-45n teichoic acid-alanine substituted <-> glycerol teichoic acid (n=45), linked, D-ala substituted + Undecaprenyl phosphate | cytosol | - | OGY_RS12405 and (OGY_RS12400 or OGY_RS14300) | -
UDP-N-acetylglucosamine:undecaprenylphosphate N-acetylglucosamine -1-phosphate transferase | UDP-N-acetyl-alpha-D-glucosamine(2-) + Undecaprenyl phosphate -> UMP + Undecaprenyl diphospho N-acetyl-glucosamine | cytosol | 2.7.8.33 | OGY_RS12460 | -
Minor teichoic acid synthesis (n=30) | Water + 30 UDP-N-acetyl-D-galactosamine(2-) + 30 UDPglucose <-> minor teichoic acid (acetylgalactosamine glucose phosphate, n=30) + 30 UDP + 30 UMP | cytosol | - | - | -
phospho-N-acetylmuramoyl-pentapeptide-transferase (gamma-glutamate) | UDP-N-acetylmuramoyl-L-alanyl-gamma-D-glutamyl-L-lysyl-D-alanyl-D-alanine + Undecaprenyl phosphate -> Undecaprenyl-diphospho-N-acetylmuramoyl-L-alanyl-gamma-D-glutamyl-L-lysyl-D-alanyl-D-alanine + UMP | cytosol | 2.7.8.13 | OGY_RS12620 | -
UDP-N-acetylglucosamine-N-acetylmuramyl-(pentapeptide)pyrophosphoryl-undecaprenol N-acetylglucosamine transferase | Undecaprenyl-diphospho-N-acetylmuramoyl-L-alanyl-gamma-D-glutamyl-L-lysyl-D-alanyl-D-alanine + UDP-N-acetyl-alpha-D-glucosamine(2-) -> proton + Undecaprenyl-diphospho-N-acetylmuramoyl-(N-acetylglucosamine)-L-alanyl-gamma-D-glutamyl-L-lysyl-D-alanyl-D-alanine + UDP | cytosol | 2.4.1.227 | OGY_RS12610 | -
glutamine synthetase (uaaGgla) | ATP + Ammonium + Undecaprenyl-diphospho-N-acetylmuramoyl-(N-acetylglucosamine)-L-alanyl-gamma-D-glutamyl-L-lysyl-D-alanyl-D-alanine -> ADP + proton + hydrogenphosphate + Undecaprenyl-diphospho-N-acetylmuramoyl-(N-acetylglucosamine)-L-alanyl-D-isoglutaminyl-L-lysyl-D-alanyl-D-alanine | cytosol | 6.3.1.2 | OGY_RS13000 | -
phospho-N-acetylmuramoyl-pentapeptide-transferase (meso-2,6-diaminopimelate) | Undecaprenyl phosphate + UDP-N-acetylmuramoyl-L-alanyl-D-glutamyl-meso-2,6-diaminopimeloyl-D-alanyl-D-alanine -> Undecaprenyl-diphospho-N-acetylmuramoyl-L-alanyl-D-glutamyl-meso-2,6-diaminopimeloyl-D-alanyl-D-alanine + UMP | cytosol | 2.7.8.13 | OGY_RS12620 | -
UDP-N-acetylglucosamine-N-acetylmuramyl-(pentapeptide)pyrophosphoryl-undecaprenol N-acetylglucosamine transferase | UDP-N-acetyl-alpha-D-glucosamine(2-) + Undecaprenyl-diphospho-N-acetylmuramoyl-L-alanyl-D-glutamyl-meso-2,6-diaminopimeloyl-D-alanyl-D-alanine -> proton + Undecaprenyl-diphospho-N-acetylmuramoyl-(N-acetylglucosamine)-L-ala-D-glu-meso-2,6-diaminopimeloyl-D-ala-D-ala + UDP | cytosol | 2.4.1.227 | OGY_RS12610 | -
glutamine synthetase (uaagmda) | ATP + Ammonium + Undecaprenyl-diphospho-N-acetylmuramoyl-(N-acetylglucosamine)-L-ala-D-glu-meso-2,6-diaminopimeloyl-D-ala-D-ala -> ADP + proton + hydrogenphosphate + Undecaprenyl-diphospho-N-acetylmuramoyl-(N-acetylglucosamine)-L-alanyl-D-glutaminyl-meso-2,6-diaminopimeloyl-D-alanyl-D-alanine | cytosol | 6.3.1.2 | OGY_RS13000 | -
Peptidoglycan subunit synthesis | Peptidoglycan polymer (n-1 subunits) + proton + Undecaprenyl-diphospho-N-acetylmuramoyl-(N-acetylglucosamine)-L-ala-D-glu-meso-2,6-diaminopimeloyl-D-ala-D-ala -> Peptidoglycan polymer (n subunits) + Carbon dioxide + Undecaprenyl diphosphate | cytosol | - | OGY_RS10465 or OGY_RS07645 or OGY_RS14720 | -
undecaprenyl-diphosphatase | Water + Undecaprenyl diphosphate -> proton + hydrogenphosphate + Undecaprenyl phosphate | cytosol | 3.6.1.27 | OGY_RS15005 or OGY_RS10815 | -
Teichoic acid glucose substituted export | Peptidoglycan polymer (n-1 subunits) + Prenol-45n teichoic acid-glucose substituted <-> glycerol teichoic acid (n=45), linked, glucose substituted + Undecaprenyl phosphate | cytosol | - | OGY_RS12405 and (OGY_RS14300 or OGY_RS12400) | -
Teichoic acid unsubstituted export | Peptidoglycan polymer (n-1 subunits) + Prenol-45n teichoic acid <-> glycerol teichoic acid (n=45), linked, unsubstituted + Undecaprenyl phosphate | cytosol | - | (OGY_RS14300 or OGY_RS12400) and OGY_RS12405 | -
Polyglycerol-phosphate alpha-glucosyltransferase | Prenol-45n teichoic acid + 45 UDPglucose <-> 45 proton + Prenol-45n teichoic acid-glucose substituted + 45 UDP | cytosol | - | - | -
glucosamine-1-phosphate N-acetyltransferase | Acetyl-CoA + D-Glucosamine 1-phosphate -> N-Acetyl-D-glucosamine 1-phosphate + Coenzyme A + proton | cytosol | 2.3.1.157 | 1138893.3.2490_5_4.peg | -
glutamine synthetase (uaaAgld) | ATP + Ammonium + Undecaprenyl-diphospho-N-acetylmuramoyl-(N-acetylglucosamine)-L-alanyl-D-glutamyl-L-lysyl-D-alanyl-D-alanine -> ADP + proton + hydrogenphosphate + Undecaprenyl-diphospho-N-acetylmuramoyl-(N-acetylglucosamine)-L-alanyl-D-glutaminyl-L-lysyl-D-alanyl-D-alanine | cytosol | 6.3.1.2 | OGY_RS13000 | -
Hexadecanoyl(palmitoyl)-glycerol-3-phosphate O-acyltransferase | Glycerol 3-phosphate + fa6coa,Iso-C16:0 CoA Isohexadecanoyl-CoA <-> 1-hexadecanoyl-sn-glycerol 3-phosphate + Coenzyme A | cytosol | - | OGY_RS11335 and OGY_RS04120 | -
isoheptadecanoyl-UDP-glucosyltransferase (monoglucosyl) | 1,2-Diisoheptadecanoyl-sn-glycerol + UDPglucose <-> proton + Monoglucosyl-1,2 diisoheptadecanoylglycerol + UDP | cytosol | - | - | -
isoheptadecanoyl-UDP-glucosyltransferase (diglucosyl) | Monoglucosyl-1,2 diisoheptadecanoylglycerol + UDPglucose <-> Diglucosyl-1,2 diisoheptadecanoylglycerol + proton + UDP | cytosol | - | - | -
isoheptadecanoyl-lipoteichoic acid synthesis (n=24), linked, unsubstituted | 24 CDPglycerol + Diglucosyl-1,2 diisoheptadecanoylglycerol <-> 24 CMP + 24 proton + Isoheptadecanoyllipoteichoic acid (n=24), linked, unsubstituted | cytosol | 2.7.8.12 | - | -
Isoheptadecanoyl-lipoteichoic acid synthesis n=24 linked glucose substituted | Isoheptadecanoyllipoteichoic acid (n=24), linked, unsubstituted + 24 UDPglucose <-> 24 proton + Isoheptadecanoyllipoteichoic acid (n=24), linked, glucose substituted + 24 UDP | cytosol | - | - | -
Isoheptadecanoyl-lipoteichoic acid synthesis n=24 unlinked D-alanine substituted | 24 D-alanine + 24 ATP + Isoheptadecanoyllipoteichoic acid (n=24), linked, unsubstituted -> 24 AMP + 24 Water + Isoheptadecanoyllipoteichoic acid (n=24), linked, D-alanine substituted + 24 Diphosphate | cytosol | - | OGY_RS12815 | -
isoheptadecanoyl-lipoteichoic acid synthesis (n=24), linked, N-acetylglucosamine substituted | Isoheptadecanoyllipoteichoic acid (n=24), linked, unsubstituted + 24 UDP-N-acetyl-alpha-D-glucosamine(2-) <-> 24 proton + Isoheptadecanoyllipoteichoic acid (n=24), linked, N-acetyl-D-glucosamine + 24 UDP | cytosol | 2.7.8.- | OGY_RS12460 | -
phosphoglucosamine mutase | D-Glucosamine 1-phosphate <-> D-Glucosamine 6-phosphate | cytosol | 5.4.2.10 | 1138893.3.1175_3.peg or 1138893.3.544_3.peg | -
Stearoyl-glycerol-3-phosphate O-acyltransferase | Glycerol 3-phosphate + Stearoyl-CoA (n-C18:0CoA) -> 1-octadecanoyl-sn-glycerol 3-phosphate + Coenzyme A | cytosol | - | OGY_RS04120 and OGY_RS11335 | -
Stearoyl-UDP-glucosyltransferase monoglucosyl | 1,2-Diacyl-sn-glycerol (dioctadecanoyl, n-C18:0) + UDPglucose -> proton + Monoglucosyl-1,2 distearoylglycerol + UDP | cytosol | - | - | -
Stearoyl-UDP-glucosyltransferase diglucosyl | Monoglucosyl-1,2 distearoylglycerol + UDPglucose -> Diglucosyl-1,2 distearoylglycerol + proton + UDP | cytosol | - | - | -
stearoyl-lipoteichoic acid synthesis (n=24), linked, unsubstituted | 24 CDPglycerol + Diglucosyl-1,2 distearoylglycerol <-> 24 CMP + 24 proton + Stearoyllipoteichoic acid (n=24), linked, unsubstituted | cytosol | 2.7.8.12 | - | -
Stearoyl-lipoteichoic acsd synthesis n=24 linked glucose substituted | Stearoyllipoteichoic acid (n=24), linked, unsubstituted + 24 UDPglucose <-> 24 proton + Stearoyllipoteichoic acid (n=24), linked, glucose substituted + 24 UDP | cytosol | - | - | -
Stearoyl-lipoteichoic acid synthesis n=24 unlinked D-alanine substituted | 24 D-alanine + 24 ATP + Stearoyllipoteichoic acid (n=24), linked, unsubstituted -> 24 AMP + 24 Water + 24 Diphosphate + Stearoyllipoteichoic acid (n=24), linked, D-alanine substituted | cytosol | - | OGY_RS12815 | -
stearoyl-lipoteichoic acid synthesis (n=24), linked, N-acetylglucosamine substituted | Stearoyllipoteichoic acid (n=24), linked, unsubstituted + 24 UDP-N-acetyl-alpha-D-glucosamine(2-) <-> 24 proton + Stearoyllipoteichoic acid (n=24), linked, N-acetyl-D-glucosamine + 24 UDP | cytosol | 2.7.8.- | OGY_RS12460 | -
Tetradecanoyl-CoA(myristoyl)-glycerol-3-phosphate O-acyltransferase | Glycerol 3-phosphate + Tetradecanoyl-CoA (n-C14:0CoA) <-> 1-tetradecanoyl-sn-glycerol 3-phosphate + Coenzyme A | cytosol | - | OGY_RS04120 and OGY_RS11335 | -
DTDP-4-Dehydrorhamnose 3, 5-Epimerase | dTDP-4-dehydro-6-deoxy-alpha-D-glucose(2-) -> dTDP-4-dehydro-6-deoxy-L-mannose(2-) | cytosol | 5.1.3.13 | OGY_RS12435 | -
anteisoheptadecanoyl-lipoteichoic acid synthesis (n=24), linked, unsubstituted | 24 CDPglycerol + Diglucosyl-1,2 dianteisoheptadecanoylglycerol <-> Anteisoheptadecanoyllipoteichoic acid (n=24), linked, unsubstituted + 24 CMP + 24 proton | cytosol | 2.7.8.12 | - | -
Anteisoheptadecanoyl-lipoteichoic acid synthesis n=24 linked glucose substituted | Anteisoheptadecanoyllipoteichoic acid (n=24), linked, unsubstituted + 24 UDPglucose <-> Anteisoheptadecanoyllipoteichoic acid (n=24), linked, glucose substituted + 24 proton + 24 UDP | cytosol | - | - | -
Anteisoheptadecanoyl-lipoteichoic acid synthesis n=24 unlinked D-alanine substituted | Anteisoheptadecanoyllipoteichoic acid (n=24), linked, unsubstituted + 24 D-alanine + 24 ATP -> Anteisoheptadecanoyllipoteichoic acid (n=24), linked, D-alanine substituted + 24 AMP + 24 Water + 24 Diphosphate | cytosol | - | OGY_RS12815 | -
anteisoheptadecanoyl-lipoteichoic acid synthesis (n=24), linked, N-acetylglucosamine substituted | Anteisoheptadecanoyllipoteichoic acid (n=24), linked, unsubstituted + 24 UDP-N-acetyl-alpha-D-glucosamine(2-) <-> Anteisoheptadecanoyllipoteichoic acid (n=24), linked, N-acetyl-D-glucosamine + 24 proton + 24 UDP | cytosol | 2.7.8.- | OGY_RS12460 | -
Myristoyl-lipoteichoic acid synthesis n=24 unlinked D-alanine substituted | 24 D-alanine + 24 ATP + Myristoyllipoteichoic acid (n=24), linked, unsubstituted -> 24 AMP + 24 Water + Myristoyllipoteichoic acid (n=24), linked, D-alanine substituted + 24 Diphosphate | cytosol | - | OGY_RS12815 | -
Palmitoyl-lipoteichoic acid synthesis n=24 unlinked D-alanine substituted | 24 D-alanine + 24 ATP + Palmitoyllipoteichoic acid (n=24), linked, unsubstituted -> 24 AMP + 24 Water + Palmitoyllipoteichoic acid (n=24), linked, D-alanine substituted + 24 Diphosphate | cytosol | - | OGY_RS12815 | -
Anteisopentadecanoyl-lipoteichoic acid synthesis n=24 unlinked D-alanine substituted | Anteisopentadecanoyllipoteichoic acid (n=24), linked, unsubstituted + 24 D-alanine + 24 ATP -> Anteisopentadecanoyllipoteichoic acid (n=24), linked, D-alanine substituted + 24 AMP + 24 Water + 24 Diphosphate | cytosol | - | OGY_RS12815 | -
Isotetradecanoyl-lipoteichoic acid synthesis n=24 unlinked D-alanine substituted | 24 D-alanine + 24 ATP + Isotetradecanoyllipoteichoic acid (n=24), linked, unsubstituted -> 24 AMP + 24 Water + Isotetradecanoyllipoteichoic acid (n=24), linked, D-alanine substituted + 24 Diphosphate | cytosol | - | OGY_RS12815 | -
Isopentadecanoyl-lipoteichoic acid synthesis n=24 unlinked D-alanine substituted | 24 D-alanine + 24 ATP + Isopentadecanoyllipoteichoic acid (n=24), linked, unsubstituted -> 24 AMP + 24 Water + Isopentadecanoyllipoteichoic acid (n=24), linked, D-alanine substituted + 24 Diphosphate | cytosol | - | OGY_RS12815 | -
Isohexadecanoyl-lipoteichoic acid synthesis n=24 unlinked D-alanine substituted | 24 D-alanine + 24 ATP + Isohexadecanoyllipoteichoic acid (n=24), linked, unsubstituted -> 24 AMP + 24 Water + Isohexadecanoyllipoteichoic acid (n=24), linked, D-alanine substituted + 24 Diphosphate | cytosol | - | OGY_RS12815 | -
myristoyl-lipoteichoic acid synthesis (n=24), linked, N-acetylglucosamine substituted | Myristoyllipoteichoic acid (n=24), linked, unsubstituted + 24 UDP-N-acetyl-alpha-D-glucosamine(2-) <-> 24 proton + Myristoyllipoteichoic acid (n=24), linked, N-acetyl-D-glucosamine + 24 UDP | cytosol | 2.7.8.- | OGY_RS12460 | -
palmitoyl-lipoteichoic acid synthesis (n=24), linked, N-acetylglucosamine substituted | Palmitoyllipoteichoic acid (n=24), linked, unsubstituted + 24 UDP-N-acetyl-alpha-D-glucosamine(2-) <-> 24 proton + Palmitoyllipoteichoic acid (n=24), linked, N-acetyl-D-glucosamine + 24 UDP | cytosol | 2.7.8.- | OGY_RS12460 | -
anteisopentadecanoyl-lipoteichoic acid synthesis (n=24), linked, N-acetylglucosamine substituted | Anteisopentadecanoyllipoteichoic acid (n=24), linked, unsubstituted + 24 UDP-N-acetyl-alpha-D-glucosamine(2-) <-> Anteisopentadecanoyllipoteichoic acid (n=24), linked, N-acetyl-D-glucosamine + 24 proton + 24 UDP | cytosol | 2.7.8.- | OGY_RS12460 | -
isotetradecanoyl-lipoteichoic acid synthesis (n=24), linked, N-acetylglucosamine substituted | Isotetradecanoyllipoteichoic acid (n=24), linked, unsubstituted + 24 UDP-N-acetyl-alpha-D-glucosamine(2-) <-> 24 proton + Isotetradecanoyllipoteichoic acid (n=24), linked, N-acetyl-D-glucosamine + 24 UDP | cytosol | 2.7.8.- | OGY_RS12460 | -
isopentadecanoyl-lipoteichoic acid synthesis (n=24), linked, N-acetylglucosamine substituted | Isopentadecanoyllipoteichoic acid (n=24), linked, unsubstituted + 24 UDP-N-acetyl-alpha-D-glucosamine(2-) <-> 24 proton + Isopentadecanoyllipoteichoic acid (n=24), linked, N-acetyl-D-glucosamine + 24 UDP | cytosol | 2.7.8.- | OGY_RS12460 | -
isohexadecanoyl-lipoteichoic acid synthesis (n=24), linked, N-acetylglucosamine substituted | Isohexadecanoyllipoteichoic acid (n=24), linked, unsubstituted + 24 UDP-N-acetyl-alpha-D-glucosamine(2-) <-> 24 proton + Isohexadecanoyllipoteichoic acid (n=24), linked, N-acetyl-D-glucosamine + 24 UDP | cytosol | 2.7.8.- | OGY_RS12460 | -
UDP-N-acetylenolpyruvoylglucosamine reductase | proton + Nicotinamide adenine dinucleotide phosphate - reduced + UDP-N-acetyl-3-O-(1-carboxyvinyl)-D-glucosamine -> Nicotinamide adenine dinucleotide phosphate + UDP-N-acetylmuramate | cytosol | 1.1.1.158 | OGY_RS06845 | -
UDP-N-acetylmuramoyl-L-alanine synthetase | L-alanine + ATP + UDP-N-acetylmuramate -> ADP + proton + hydrogenphosphate + UDP-N-acetylmuramoyl-L-alanine | cytosol | 6.3.2.8 | OGY_RS09375 | -
UDP-N-acetylmuramoyl-L-alanyl-D-glutamate synthetase | ATP + D-Glutamate + UDP-N-acetylmuramoyl-L-alanine -> ADP + proton + hydrogenphosphate + UDP-N-acetylmuramoyl-L-alanyl-D-glutamate | cytosol | 6.3.2.9 | OGY_RS12615 | -
UDP-N-acetylmuramoyl-L-alanyl-D-glutamyl-meso-2,6-diaminopimelate synthetase | meso-2,6-Diaminoheptanedioate + ATP + UDP-N-acetylmuramoyl-L-alanyl-D-glutamate -> ADP + proton + hydrogenphosphate + UDP-N-acetylmuramoyl-L-alanyl-D-gamma-glutamyl-meso-2,6-diaminopimelate | cytosol | 6.3.2.13 | - | -
UDP-N-acetylmuramoyl-L-alanyl-D-glutamyl-meso-2,6-diaminopimeloyl-D-alanyl-D-alanine synthetase | D-Alanyl-D-alanine + ATP + UDP-N-acetylmuramoyl-L-alanyl-D-gamma-glutamyl-meso-2,6-diaminopimelate -> ADP + proton + hydrogenphosphate + UDP-N-acetylmuramoyl-L-alanyl-D-glutamyl-meso-2,6-diaminopimeloyl-D-alanyl-D-alanine | cytosol | 6.3.2.15 | - | -
Undecaprenyl diphosphate synthase | Farnesyl diphosphate + 8 Isopentenyl diphosphate -> 8 Diphosphate + Undecaprenyl diphosphate | cytosol | 2.5.1.31 | OGY_RS08820 | -

Genes: OGY_RS12460, OGY_RS12815, OGY_RS12830, OGY_RS12835, OGY_RS12825, OGY_RS12820, 1138893.3.2490_5_4.peg, OGY_RS13000, OGY_RS11335, OGY_RS04120, OGY_RS12620, OGY_RS10465, OGY_RS07645, OGY_RS14720, 1138893.3.1175_3.peg, 1138893.3.544_3.peg, OGY_RS12435, OGY_RS12405, OGY_RS12400, OGY_RS14300, OGY_RS12610, OGY_RS12615, OGY_RS09375, OGY_RS06845, OGY_RS15005, OGY_RS10815, OGY_RS08820

Subsystem: Cell wall biosynthesis